A KEGG organism pathway
Organism: Cyanobacterium endosymbiont of Epithemia turgida (Prokaryotes > Bacteria > Cyanobacteriota > unclassified Cyanobacteria) (part 1 of 5)
Genes are placed on KEGG's reference pathway by orthology. The organism may not use every step.

Reaction sequence 1:
(1) Acetyl-[acyl-carrier protein] + Malonyl-[acyl-carrier protein] <=> Acetoacetyl-[acp]. Acetyl-[acyl-carrier protein] + Malonyl-[acyl-carrier protein] <=> Acetoacetyl-[acp] + CO2 + Acyl-carrier protein (R04355, EC 2.3.1.179). Catalysed by 3-oxoacyl-[acyl-carrier-protein] synthase II: fabF (ETSB_1740).
(2) Acetoacetyl-[acp] <=> (3R)-3-Hydroxybutanoyl-[acyl-carrier protein]. (3R)-3-Hydroxybutanoyl-[acyl-carrier protein] + NADP+ <=> Acetoacetyl-[acp] + NADPH + H+ (R04533, EC 1.1.1.100). Catalysed by 3-oxoacyl-[acyl-carrier protein] reductase: fabG (ETSB_1904).
(3) (3R)-3-Hydroxybutanoyl-[acyl-carrier protein] <=> But-2-enoyl-[acyl-carrier protein]. (3R)-3-Hydroxybutanoyl-[acyl-carrier protein] <=> But-2-enoyl-[acyl-carrier protein] + H2O (R04428, EC 4.2.1.59). Catalysed by 3-hydroxyacyl-[acyl-carrier-protein] dehydratase: fabZ (ETSB_0576).
(4) But-2-enoyl-[acyl-carrier protein] <=> Butyryl-[acp]. Butyryl-[acp] + NAD+ <=> But-2-enoyl-[acyl-carrier protein] + NADH + H+ (R04429, EC 1.3.1.9). Catalysed by enoyl-[acyl-carrier protein] reductase I: fabI (ETSB_1867). Alternatively: Butyryl-[acp] + NADP+ <=> But-2-enoyl-[acyl-carrier protein] + NADPH + H+ (R04430, EC 1.3.1.10). Catalysed by enoyl-[acyl-carrier protein] reductase I: fabI.
(5) Butyryl-[acp] + Malonyl-[acyl-carrier protein] <=> 3-Oxohexanoyl-[acp]. Butyryl-[acp] + Malonyl-[acyl-carrier protein] <=> 3-Oxohexanoyl-[acp] + CO2 + Acyl-carrier protein (R04952, EC 2.3.1.179). Catalysed by 3-oxoacyl-[acyl-carrier-protein] synthase II: fabF.
(6) 3-Oxohexanoyl-[acp] <=> (3R)-3-Hydroxyhexanoyl-[acyl-carrier protein]. (3R)-3-Hydroxyhexanoyl-[acyl-carrier protein] + NADP+ <=> 3-Oxohexanoyl-[acp] + NADPH + H+ (R04953, EC 1.1.1.100). Catalysed by 3-oxoacyl-[acyl-carrier protein] reductase: fabG.
(7) (3R)-3-Hydroxyhexanoyl-[acyl-carrier protein] <=> trans-Hex-2-enoyl-[acp]. (3R)-3-Hydroxyhexanoyl-[acyl-carrier protein] <=> trans-Hex-2-enoyl-[acp] + H2O (R04954, EC 4.2.1.59). Catalysed by 3-hydroxyacyl-[acyl-carrier-protein] dehydratase: fabZ.
(8) trans-Hex-2-enoyl-[acp] <=> Hexanoyl-[acp]. Hexanoyl-[acp] + NAD+ <=> trans-Hex-2-enoyl-[acp] + NADH + H+ (R04955, EC 1.3.1.9). Catalysed by enoyl-[acyl-carrier protein] reductase I: fabI. Alternatively: Hexanoyl-[acp] + NADP+ <=> trans-Hex-2-enoyl-[acp] + NADPH + H+ (R04956, EC 1.3.1.10). Catalysed by enoyl-[acyl-carrier protein] reductase I: fabI.
(9) Hexanoyl-[acp] + Malonyl-[acyl-carrier protein] <=> 3-Oxooctanoyl-[acp]. Hexanoyl-[acp] + Malonyl-[acyl-carrier protein] <=> 3-Oxooctanoyl-[acp] + CO2 + Acyl-carrier protein (R04957, EC 2.3.1.179). Catalysed by 3-oxoacyl-[acyl-carrier-protein] synthase II: fabF.
(10) 3-Oxooctanoyl-[acp] <=> (3R)-3-Hydroxyoctanoyl-[acyl-carrier protein]. (3R)-3-Hydroxyoctanoyl-[acyl-carrier protein] + NADP+ <=> 3-Oxooctanoyl-[acp] + NADPH + H+ (R04536, EC 1.1.1.100). Catalysed by 3-oxoacyl-[acyl-carrier protein] reductase: fabG.
(11) (3R)-3-Hydroxyoctanoyl-[acyl-carrier protein] <=> trans-Oct-2-enoyl-[acp]. (3R)-3-Hydroxyoctanoyl-[acyl-carrier protein] <=> trans-Oct-2-enoyl-[acp] + H2O (R04537, EC 4.2.1.59). Catalysed by 3-hydroxyacyl-[acyl-carrier-protein] dehydratase: fabZ.
(12) trans-Oct-2-enoyl-[acp] <=> Octanoyl-[acp]. Octanoyl-[acp] + NAD+ <=> trans-Oct-2-enoyl-[acp] + NADH + H+ (R04958, EC 1.3.1.9). Catalysed by enoyl-[acyl-carrier protein] reductase I: fabI. Alternatively: Octanoyl-[acp] + NADP+ <=> trans-Oct-2-enoyl-[acp] + NADPH + H+ (R04959, EC 1.3.1.10). Catalysed by enoyl-[acyl-carrier protein] reductase I: fabI.
(13) Octanoyl-[acp] + Malonyl-[acyl-carrier protein] <=> 3-Oxodecanoyl-[acp]. Octanoyl-[acp] + Malonyl-[acyl-carrier protein] <=> 3-Oxodecanoyl-[acp] + CO2 + Acyl-carrier protein (R04960, EC 2.3.1.179). Catalysed by 3-oxoacyl-[acyl-carrier-protein] synthase II: fabF.
(14) 3-Oxodecanoyl-[acp] <=> (3R)-3-Hydroxydecanoyl-[acyl-carrier protein]. (3R)-3-Hydroxydecanoyl-[acyl-carrier protein] + NADP+ <=> 3-Oxodecanoyl-[acp] + NADPH (R04534, EC 1.1.1.100). Catalysed by 3-oxoacyl-[acyl-carrier protein] reductase: fabG.
(15) (3R)-3-Hydroxydecanoyl-[acyl-carrier protein] <=> trans-Dec-2-enoyl-[acp]. (3R)-3-Hydroxydecanoyl-[acyl-carrier protein] <=> trans-Dec-2-enoyl-[acp] + H2O (R04535, EC 4.2.1.59). Catalysed by 3-hydroxyacyl-[acyl-carrier-protein] dehydratase: fabZ.
(16) trans-Dec-2-enoyl-[acp] <=> Decanoyl-[acp]. Decanoyl-[acp] + NAD+ <=> trans-Dec-2-enoyl-[acp] + NADH + H+ (R04961, EC 1.3.1.9). Catalysed by enoyl-[acyl-carrier protein] reductase I: fabI. Alternatively: Decanoyl-[acp] + NADP+ <=> trans-Dec-2-enoyl-[acp] + NADPH + H+ (R04962, EC 1.3.1.10). Catalysed by enoyl-[acyl-carrier protein] reductase I: fabI.
(17) Decanoyl-[acp] + Malonyl-[acyl-carrier protein] <=> 3-Oxododecanoyl-[acp]. Decanoyl-[acp] + Malonyl-[acyl-carrier protein] <=> 3-Oxododecanoyl-[acp] + CO2 + Acyl-carrier protein (R04963, EC 2.3.1.179). Catalysed by 3-oxoacyl-[acyl-carrier-protein] synthase II: fabF.
(18) 3-Oxododecanoyl-[acp] <=> (3R)-3-Hydroxydodecanoyl-[acyl-carrier protein]. (3R)-3-Hydroxydodecanoyl-[acyl-carrier protein] + NADP+ <=> 3-Oxododecanoyl-[acp] + NADPH + H+ (R04964, EC 1.1.1.100). Catalysed by 3-oxoacyl-[acyl-carrier protein] reductase: fabG.
(19) (3R)-3-Hydroxydodecanoyl-[acyl-carrier protein] <=> trans-Dodec-2-enoyl-[acp]. (3R)-3-Hydroxydodecanoyl-[acyl-carrier protein] <=> trans-Dodec-2-enoyl-[acp] + H2O (R04965, EC 4.2.1.59). Catalysed by 3-hydroxyacyl-[acyl-carrier-protein] dehydratase: fabZ.
(20) trans-Dodec-2-enoyl-[acp] <=> Dodecanoyl-[acyl-carrier protein]. Dodecanoyl-[acyl-carrier protein] + NAD+ <=> trans-Dodec-2-enoyl-[acp] + NADH + H+ (R04724, EC 1.3.1.9). Catalysed by enoyl-[acyl-carrier protein] reductase I: fabI. Alternatively: Dodecanoyl-[acyl-carrier protein] + NADP+ <=> trans-Dodec-2-enoyl-[acp] + NADPH + H+ (R04725, EC 1.3.1.10). Catalysed by enoyl-[acyl-carrier protein] reductase I: fabI.
(21) Dodecanoyl-[acyl-carrier protein] + Malonyl-[acyl-carrier protein] <=> 3-Oxotetradecanoyl-[acp]. Dodecanoyl-[acyl-carrier protein] + Malonyl-[acyl-carrier protein] <=> 3-Oxotetradecanoyl-[acp] + CO2 + Acyl-carrier protein (R04726, EC 2.3.1.179). Catalysed by 3-oxoacyl-[acyl-carrier-protein] synthase II: fabF.
(22) 3-Oxotetradecanoyl-[acp] <=> (3R)-3-Hydroxytetradecanoyl-[acyl-carrier protein]. (3R)-3-Hydroxytetradecanoyl-[acyl-carrier protein] + NADP+ <=> 3-Oxotetradecanoyl-[acp] + NADPH + H+ (R04566, EC 1.1.1.100). Catalysed by 3-oxoacyl-[acyl-carrier protein] reductase: fabG.
(23) (3R)-3-Hydroxytetradecanoyl-[acyl-carrier protein] <=> trans-Tetradec-2-enoyl-[acp]. (3R)-3-Hydroxytetradecanoyl-[acyl-carrier protein] <=> trans-Tetradec-2-enoyl-[acp] + H2O (R04568, EC 4.2.1.59). Catalysed by 3-hydroxyacyl-[acyl-carrier-protein] dehydratase: fabZ.
(24) trans-Tetradec-2-enoyl-[acp] <=> Tetradecanoyl-[acp]. Tetradecanoyl-[acp] + NAD+ <=> trans-Tetradec-2-enoyl-[acp] + NADH + H+ (R04966, EC 1.3.1.9). Catalysed by enoyl-[acyl-carrier protein] reductase I: fabI. Alternatively: Tetradecanoyl-[acp] + NADP+ <=> trans-Tetradec-2-enoyl-[acp] + NADPH + H+ (R04967, EC 1.3.1.10). Catalysed by enoyl-[acyl-carrier protein] reductase I: fabI.
(25) Tetradecanoyl-[acp] + Malonyl-[acyl-carrier protein] <=> 3-Oxohexadecanoyl-[acp]. Tetradecanoyl-[acp] + Malonyl-[acyl-carrier protein] <=> 3-Oxohexadecanoyl-[acp] + CO2 + Acyl-carrier protein (R04968, EC 2.3.1.179). Catalysed by 3-oxoacyl-[acyl-carrier-protein] synthase II: fabF.
(26) 3-Oxohexadecanoyl-[acp] <=> (3R)-3-Hydroxypalmitoyl-[acyl-carrier protein]. (3R)-3-Hydroxypalmitoyl-[acyl-carrier protein] + NADP+ <=> 3-Oxohexadecanoyl-[acp] + NADPH + H+ (R04543, EC 1.1.1.100). Catalysed by 3-oxoacyl-[acyl-carrier protein] reductase: fabG.
(27) (3R)-3-Hydroxypalmitoyl-[acyl-carrier protein] <=> trans-Hexadec-2-enoyl-[acp]. (3R)-3-Hydroxypalmitoyl-[acyl-carrier protein] <=> trans-Hexadec-2-enoyl-[acp] + H2O (R04544, EC 4.2.1.59). Catalysed by 3-hydroxyacyl-[acyl-carrier-protein] dehydratase: fabZ.
(28) trans-Hexadec-2-enoyl-[acp] <=> Hexadecanoyl-[acp]. Hexadecanoyl-[acp] + NAD+ <=> trans-Hexadec-2-enoyl-[acp] + NADH + H+ (R04969, EC 1.3.1.9). Catalysed by enoyl-[acyl-carrier protein] reductase I: fabI. Alternatively: Hexadecanoyl-[acp] + NADP+ <=> trans-Hexadec-2-enoyl-[acp] + NADPH + H+ (R04970, EC 1.3.1.10). Catalysed by enoyl-[acyl-carrier protein] reductase I: fabI.

Reaction sequence 2:
(1) beta-D-Glucose 6-phosphate <=> D-Glucono-1,5-lactone 6-phosphate. beta-D-Glucose 6-phosphate + NADP+ <=> D-Glucono-1,5-lactone 6-phosphate + NADPH + H+ (R02736, EC 1.1.1.363, 1.1.1.49). Catalysed by glucose-6-phosphate 1-dehydrogenase: zwf (ETSB_1782). Alternatively: beta-D-Glucose 6-phosphate + NAD+ <=> D-Glucono-1,5-lactone 6-phosphate + NADH + H+ (R10907, EC 1.1.1.363). Catalysed by glucose-6-phosphate 1-dehydrogenase: zwf.
(2) D-Glucono-1,5-lactone 6-phosphate <=> 6-Phospho-D-gluconate. D-Glucono-1,5-lactone 6-phosphate + H2O <=> 6-Phospho-D-gluconate (R02035, EC 3.1.1.31). Catalysed by 6-phosphogluconolactonase: pgl (ETSB_1792).
(3) 6-Phospho-D-gluconate <=> D-Ribulose 5-phosphate. 6-Phospho-D-gluconate + NADP+ <=> D-Ribulose 5-phosphate + CO2 + NADPH + H+ (R01528, EC 1.1.1.44). Catalysed by 6-phosphogluconate dehydrogenase: gnd (ETSB_0060). Alternatively: 6-Phospho-D-gluconate + NAD+ <=> D-Ribulose 5-phosphate + CO2 + NADH + H+ (R10221, EC 1.1.1.343). Catalysed by 6-phosphogluconate dehydrogenase: gnd.
(4) D-Ribulose 5-phosphate <=> D-Xylulose 5-phosphate (R01529, EC 5.1.3.1). Catalysed by ribulose-phosphate 3-epimerase: rpe (ETSB_1009).
(5) From the product of step 3: D-Ribulose 5-phosphate <=> D-Ribose 5-phosphate. D-Ribose 5-phosphate <=> D-Ribulose 5-phosphate (R01056, EC 5.3.1.6). Catalysed by ribose 5-phosphate isomerase A: rpiA (ETSB_0448).
(6) D-Ribose 5-phosphate + D-Xylulose 5-phosphate <=> Sedoheptulose 7-phosphate + D-Glyceraldehyde 3-phosphate. Sedoheptulose 7-phosphate + D-Glyceraldehyde 3-phosphate <=> D-Ribose 5-phosphate + D-Xylulose 5-phosphate (R01641, EC 2.2.1.1). Catalysed by transketolase: tktA (ETSB_0182).
(7) Sedoheptulose 7-phosphate + D-Glyceraldehyde 3-phosphate <=> D-Erythrose 4-phosphate + D-Fructose 6-phosphate (R08575, EC 2.2.1.2). Catalysed by transaldolase: talA (ETSB_1132).
(8) D-Erythrose 4-phosphate + D-Xylulose 5-phosphate <=> D-Fructose 6-phosphate + D-Glyceraldehyde 3-phosphate. D-Fructose 6-phosphate + D-Glyceraldehyde 3-phosphate <=> D-Erythrose 4-phosphate + D-Xylulose 5-phosphate (R01067, EC 2.2.1.1). Catalysed by transketolase: tktA.
(9) D-Fructose 6-phosphate <=> alpha-D-Glucose 6-phosphate. alpha-D-Glucose 6-phosphate <=> D-Fructose 6-phosphate (R13199, EC 5.3.1.9). Catalysed by glucose-6-phosphate isomerase: pgi (ETSB_0989).
(10) alpha-D-Glucose 6-phosphate <=> beta-D-Glucose 6-phosphate (R02739, EC 5.3.1.9). Catalysed by glucose-6-phosphate isomerase: pgi.

Reaction sequence 3:
(1) Pyruvate <=> (S)-2-Acetolactate. (S)-2-Acetolactate + CO2 <=> 2 Pyruvate (R00226, EC 2.2.1.6). Catalysed by acetolactate synthase I/II/III large subunit: ilvG (ETSB_0763); acetolactate synthase I/III small subunit: ilvH (ETSB_0578).
(2) (S)-2-Acetolactate <=> 3-Hydroxy-3-methyl-2-oxobutanoic acid (R05071, EC 1.1.1.86). Catalysed by ketol-acid reductoisomerase: ilvC (ETSB_0726).
(3) 3-Hydroxy-3-methyl-2-oxobutanoic acid => (R)-2,3-Dihydroxy-3-methylbutanoate. (R)-2,3-Dihydroxy-3-methylbutanoate + NADP+ <=> 3-Hydroxy-3-methyl-2-oxobutanoic acid + NADPH + H+ (R04440, EC 1.1.1.86). Catalysed by ketol-acid reductoisomerase: ilvC.
- Alternative to steps 2-3: (S)-2-Acetolactate => (R)-2,3-Dihydroxy-3-methylbutanoate. (R)-2,3-Dihydroxy-3-methylbutanoate + NADP+ <=> (S)-2-Acetolactate + NADPH + H+ (R04439, EC 1.1.1.86). Catalysed by ketol-acid reductoisomerase: ilvC.
(4) (R)-2,3-Dihydroxy-3-methylbutanoate <=> 3-Methyl-2-oxobutanoic acid. (R)-2,3-Dihydroxy-3-methylbutanoate <=> 3-Methyl-2-oxobutanoic acid + H2O (R04441, EC 4.2.1.9). Catalysed by dihydroxy-acid dehydratase: ilvD (ETSB_1604).
(5) 3-Methyl-2-oxobutanoic acid <=> L-Valine. L-Valine + 2-Oxoglutarate <=> 3-Methyl-2-oxobutanoic acid + L-Glutamate (R01214, EC 2.6.1.42). Catalysed by branched-chain amino acid aminotransferase: ilvE (ETSB_0349).
(6) New starting compound: 2-Oxobutanoate <=> (S)-2-Aceto-2-hydroxybutanoate. Pyruvate + 2-Oxobutanoate <=> (S)-2-Aceto-2-hydroxybutanoate + CO2 (R08648, EC 2.2.1.6). Catalysed by acetolactate synthase I/II/III large subunit: ilvG; acetolactate synthase I/III small subunit: ilvH.
(7) (S)-2-Aceto-2-hydroxybutanoate <=> (R)-3-Hydroxy-3-methyl-2-oxopentanoate (R05069, EC 1.1.1.86). Catalysed by ketol-acid reductoisomerase: ilvC.
(8) (R)-3-Hydroxy-3-methyl-2-oxopentanoate => (R)-2,3-Dihydroxy-3-methylpentanoate. (R)-2,3-Dihydroxy-3-methylpentanoate + NADP+ <=> (R)-3-Hydroxy-3-methyl-2-oxopentanoate + NADPH + H+ (R05068, EC 1.1.1.86). Catalysed by ketol-acid reductoisomerase: ilvC.
(9) (R)-2,3-Dihydroxy-3-methylpentanoate <=> (S)-3-Methyl-2-oxopentanoic acid. (R)-2,3-Dihydroxy-3-methylpentanoate <=> (S)-3-Methyl-2-oxopentanoic acid + H2O (R05070, EC 4.2.1.9). Catalysed by dihydroxy-acid dehydratase: ilvD.
(10) (S)-3-Methyl-2-oxopentanoic acid <=> L-Isoleucine. L-Isoleucine + 2-Oxoglutarate <=> (S)-3-Methyl-2-oxopentanoic acid + L-Glutamate (R02199, EC 2.6.1.42). Catalysed by branched-chain amino acid aminotransferase: ilvE.

Reaction sequence 4:
(1) 5-Phospho-alpha-D-ribose 1-diphosphate + L-Glutamine <=> 5-Phosphoribosylamine. 5-Phosphoribosylamine + Diphosphate + L-Glutamate <=> L-Glutamine + 5-Phospho-alpha-D-ribose 1-diphosphate + H2O (R01072, EC 2.4.2.14). Catalysed by amidophosphoribosyltransferase: ETSB_1902.
(2) 5-Phosphoribosylamine <=> 5'-Phosphoribosylglycinamide. ATP + 5-Phosphoribosylamine + Glycine <=> ADP + Orthophosphate + 5'-Phosphoribosylglycinamide (R04144, EC 6.3.4.13). Catalysed by phosphoribosylamine---glycine ligase: purD (ETSB_1200).
(3) 5'-Phosphoribosylglycinamide <=> 5'-Phosphoribosyl-N-formylglycinamide. 10-Formyltetrahydrofolate + 5'-Phosphoribosylglycinamide <=> Tetrahydrofolate + 5'-Phosphoribosyl-N-formylglycinamide (R04325, EC 2.1.2.2). Catalysed by phosphoribosylglycinamide formyltransferase 1: purN (ETSB_0638).
(4) 5'-Phosphoribosyl-N-formylglycinamide <=> 2-(Formamido)-N1-(5'-phosphoribosyl)acetamidine. ATP + 5'-Phosphoribosyl-N-formylglycinamide + L-Glutamine + H2O <=> ADP + Orthophosphate + 2-(Formamido)-N1-(5'-phosphoribosyl)acetamidine + L-Glutamate (R04463, EC 6.3.5.3). Catalysed by phosphoribosylformylglycinamidine synthase subunit PurS: ETSB_0476; phosphoribosylformylglycinamidine synthase subunit PurQ / glutaminase: purQ (ETSB_0475); phosphoribosylformylglycinamidine synthase subunit PurL: purL (ETSB_1903).
(5) 2-(Formamido)-N1-(5'-phosphoribosyl)acetamidine <=> Aminoimidazole ribotide. ATP + 2-(Formamido)-N1-(5'-phosphoribosyl)acetamidine <=> ADP + Orthophosphate + Aminoimidazole ribotide (R04208, EC 6.3.3.1). Catalysed by phosphoribosylformylglycinamidine cyclo-ligase: purM (ETSB_1052).
(6) Aminoimidazole ribotide <=> 5-Carboxyamino-1-(5-phospho-D-ribosyl)imidazole. ATP + Aminoimidazole ribotide + HCO3- <=> ADP + Orthophosphate + 5-Carboxyamino-1-(5-phospho-D-ribosyl)imidazole (R07404, EC 6.3.4.18). Catalysed by 5-(carboxyamino)imidazole ribonucleotide synthase: purK (ETSB_1106).
(7) 5-Carboxyamino-1-(5-phospho-D-ribosyl)imidazole <=> 1-(5-Phospho-D-ribosyl)-5-amino-4-imidazolecarboxylate (R07405, EC 5.4.99.18). Catalysed by 5-(carboxyamino)imidazole ribonucleotide mutase: purE (ETSB_0978).
(8) 1-(5-Phospho-D-ribosyl)-5-amino-4-imidazolecarboxylate <=> 1-(5'-Phosphoribosyl)-5-amino-4-(N-succinocarboxamide)-imidazole. ATP + 1-(5-Phospho-D-ribosyl)-5-amino-4-imidazolecarboxylate + L-Aspartate <=> ADP + Orthophosphate + 1-(5'-Phosphoribosyl)-5-amino-4-(N-succinocarboxamide)-imidazole (R04591, EC 6.3.2.6). Catalysed by phosphoribosylaminoimidazole-succinocarboxamide synthase: purC (ETSB_1275).
(9) 1-(5'-Phosphoribosyl)-5-amino-4-(N-succinocarboxamide)-imidazole <=> 1-(5'-Phosphoribosyl)-5-amino-4-imidazolecarboxamide. 1-(5'-Phosphoribosyl)-5-amino-4-(N-succinocarboxamide)-imidazole <=> Fumarate + 1-(5'-Phosphoribosyl)-5-amino-4-imidazolecarboxamide (R04559, EC 4.3.2.2). Catalysed by adenylosuccinate lyase: purB (ETSB_1820).
(10) 1-(5'-Phosphoribosyl)-5-amino-4-imidazolecarboxamide <=> 1-(5'-Phosphoribosyl)-5-formamido-4-imidazolecarboxamide. 10-Formyltetrahydrofolate + 1-(5'-Phosphoribosyl)-5-amino-4-imidazolecarboxamide <=> Tetrahydrofolate + 1-(5'-Phosphoribosyl)-5-formamido-4-imidazolecarboxamide (R04560, EC 2.1.2.3). Catalysed by phosphoribosylaminoimidazolecarboxamide formyltransferase / IMP cyclohydrolase: purH (ETSB_0469).
(11) 1-(5'-Phosphoribosyl)-5-formamido-4-imidazolecarboxamide <=> IMP. IMP + H2O <=> 1-(5'-Phosphoribosyl)-5-formamido-4-imidazolecarboxamide (R01127, EC 3.5.4.10). Catalysed by phosphoribosylaminoimidazolecarboxamide formyltransferase / IMP cyclohydrolase: purH.

Reaction sequence 5:
(1) L-Glutamate <=> L-Glutamyl-tRNA(Glu). tRNA(Glu) + L-Glutamate + ATP <=> L-Glutamyl-tRNA(Glu) + Diphosphate + AMP (R05578, EC 6.1.1.17). Catalysed by glutamyl-tRNA synthetase: gltX (ETSB_0816).
(2) L-Glutamyl-tRNA(Glu) <=> (S)-4-Amino-5-oxopentanoate. L-Glutamyl-tRNA(Glu) + NADPH + H+ <=> (S)-4-Amino-5-oxopentanoate + tRNA(Glu) + NADP+ (R04109, EC 1.2.1.70). Catalysed by glutamyl-tRNA reductase: hemA (ETSB_1051).
(3) (S)-4-Amino-5-oxopentanoate <=> 5-Aminolevulinate. 5-Aminolevulinate <=> (S)-4-Amino-5-oxopentanoate (R02272, EC 5.4.3.8). Catalysed by glutamate-1-semialdehyde 2,1-aminomutase: hemL (ETSB_0732).
(4) 5-Aminolevulinate <=> Porphobilinogen. 2 5-Aminolevulinate <=> Porphobilinogen + 2 H2O (R00036, EC 4.2.1.24). Catalysed by porphobilinogen synthase: hemB (ETSB_1034).
(5) Porphobilinogen <=> Hydroxymethylbilane. 4 Porphobilinogen + H2O <=> Hydroxymethylbilane + 4 Ammonia (R00084, EC 2.5.1.61). Catalysed by hydroxymethylbilane synthase: hemC (ETSB_0756).
(6) Hydroxymethylbilane <=> Uroporphyrinogen III. Hydroxymethylbilane <=> Uroporphyrinogen III + H2O (R03165, EC 4.2.1.75). Catalysed by uroporphyrinogen III methyltransferase / synthase: hemD (ETSB_0656).
(7) Uroporphyrinogen III <=> Coproporphyrinogen III. Uroporphyrinogen III <=> Coproporphyrinogen III + 4 CO2 (R03197, EC 4.1.1.37). Catalysed by uroporphyrinogen decarboxylase: hemE (ETSB_1240).
(8) Coproporphyrinogen III <=> Protoporphyrinogen IX. Coproporphyrinogen III + Oxygen <=> Protoporphyrinogen IX + 2 CO2 + 2 H2O (R03220, EC 1.3.3.3). Catalysed by coproporphyrinogen III oxidase: hemF (ETSB_0757). Alternatively: Coproporphyrinogen III + 2 S-Adenosyl-L-methionine <=> Protoporphyrinogen IX + 2 CO2 + 2 L-Methionine + 2 5'-Deoxyadenosine (R06895, EC 1.3.98.3). Catalysed by oxygen-independent coproporphyrinogen III oxidase: hemN (ETSB_0157).
(9) Protoporphyrinogen IX <=> Protoporphyrin. Protoporphyrinogen IX + 3 Acceptor <=> Protoporphyrin + 3 Reduced acceptor (R12605, EC 1.3.99.-). Catalysed by protoporphyrinogen IX oxidase: ETSB_1174.
(10) Protoporphyrin <=> Heme. Protoporphyrin + Fe2+ <=> Heme + 2 H+ (R00310, EC 4.98.1.1). Catalysed by protoporphyrin/coproporphyrin ferrochelatase: hemH (ETSB_0121).

Reaction sequence 6 (genes listed for only part of it):
(1) Geranylgeranyl diphosphate <=> Prephytoene diphosphate. 2 Geranylgeranyl diphosphate <=> Diphosphate + Prephytoene diphosphate (R02065, EC 2.5.1.32). Catalysed by 15-cis-phytoene synthase: crtB (ETSB_0716).
(2) Prephytoene diphosphate <=> 15-cis-Phytoene. Prephytoene diphosphate <=> Diphosphate + 15-cis-Phytoene (R04218, EC 2.5.1.32). Catalysed by 15-cis-phytoene synthase: crtB.
(3) 15-cis-Phytoene <=> 15,9'-dicis-Phytofluene. 15-cis-Phytoene + Plastoquinone <=> 15,9'-dicis-Phytofluene + Plastoquinol (R09653, EC 1.3.5.5). Catalysed by 15-cis-phytoene desaturase: ETSB_0715.
(4) 15,9'-dicis-Phytofluene <=> 9,15,9'-tricis-zeta-Carotene. 15,9'-dicis-Phytofluene + Plastoquinone <=> 9,15,9'-tricis-zeta-Carotene + Plastoquinol (R09654, EC 1.3.5.5). Catalysed by 15-cis-phytoene desaturase: ETSB_0715.
(5) 9,15,9'-tricis-zeta-Carotene <=> 9,9'-dicis-zeta-Carotene (R09655, EC 5.2.1.12). Catalysed by zeta-carotene isomerase: ETSB_1488.
(6) 9,9'-dicis-zeta-Carotene <=> 7,9,9'-tricis-Neurosporene. 9,9'-dicis-zeta-Carotene + Quinone <=> 7,9,9'-tricis-Neurosporene + Hydroquinone (R09656, EC 1.3.5.6). Catalysed by zeta-carotene desaturase: crtQ (ETSB_0758).
(7) 7,9,9'-tricis-Neurosporene <=> 7,9,7',9'-tetracis-Lycopene. 7,9,9'-tricis-Neurosporene + Quinone <=> 7,9,7',9'-tetracis-Lycopene + Hydroquinone (R09658, EC 1.3.5.6). Catalysed by zeta-carotene desaturase: crtQ.
(8) 7,9,7',9'-tetracis-Lycopene <=> Lycopene (R07512, EC 5.2.1.13). Catalysed by prolycopene isomerase: ETSB_1929.
(9) From the product of step 2: 15-cis-Phytoene <=> all-trans-Phytofluene. Reaction R09692. No gene is listed for this step.
(10) all-trans-Phytofluene <=> all-trans-zeta-Carotene. all-trans-Phytofluene + Acceptor <=> all-trans-zeta-Carotene + Reduced acceptor (R04787, EC 1.3.5.5). Catalysed by 15-cis-phytoene desaturase: ETSB_0715.
(11) all-trans-zeta-Carotene <=> all-trans-Neurosporene. all-trans-zeta-Carotene + Reduced acceptor + Oxygen <=> all-trans-Neurosporene + 2 H2O + Acceptor (R04798, EC 1.3.5.6). Catalysed by zeta-carotene desaturase: crtQ.
(12) all-trans-Neurosporene <=> Lycopene. all-trans-Neurosporene + Reduced acceptor + Oxygen <=> Lycopene + Acceptor + 2 H2O (R04800, EC 1.3.5.6). Catalysed by zeta-carotene desaturase: crtQ.

Reaction sequence 7:
(1) L-Aspartate <=> 4-Phospho-L-aspartate. ATP + L-Aspartate <=> ADP + 4-Phospho-L-aspartate (R00480, EC 2.7.2.4). Catalysed by aspartate kinase: lysC (ETSB_1592).
(2) 4-Phospho-L-aspartate <=> L-Aspartate 4-semialdehyde. L-Aspartate 4-semialdehyde + Orthophosphate + NADP+ <=> 4-Phospho-L-aspartate + NADPH + H+ (R02291, EC 1.2.1.11). Catalysed by aspartate-semialdehyde dehydrogenase: asd (ETSB_0699).
(3) L-Aspartate 4-semialdehyde <=> (2S,4S)-4-Hydroxy-2,3,4,5-tetrahydrodipicolinate. L-Aspartate 4-semialdehyde + Pyruvate <=> (2S,4S)-4-Hydroxy-2,3,4,5-tetrahydrodipicolinate + H2O (R10147, EC 4.3.3.7). Catalysed by 4-hydroxy-tetrahydrodipicolinate synthase: dapA (ETSB_0698).
(4) (2S,4S)-4-Hydroxy-2,3,4,5-tetrahydrodipicolinate <=> 2,3,4,5-Tetrahydrodipicolinate. 2,3,4,5-Tetrahydrodipicolinate + NAD+ + H2O <=> (2S,4S)-4-Hydroxy-2,3,4,5-tetrahydrodipicolinate + NADH + H+ (R04198, EC 1.17.1.8). Catalysed by 4-hydroxy-tetrahydrodipicolinate reductase: dapB (ETSB_0853). Alternatively: 2,3,4,5-Tetrahydrodipicolinate + NADP+ + H2O <=> (2S,4S)-4-Hydroxy-2,3,4,5-tetrahydrodipicolinate + NADPH + H+ (R04199, EC 1.17.1.8). Catalysed by 4-hydroxy-tetrahydrodipicolinate reductase: dapB.
(5) 2,3,4,5-Tetrahydrodipicolinate <=> LL-2,6-Diaminoheptanedioate. LL-2,6-Diaminoheptanedioate + 2-Oxoglutarate <=> 2,3,4,5-Tetrahydrodipicolinate + L-Glutamate + H2O (R07613, EC 2.6.1.83). Catalysed by LL-diaminopimelate aminotransferase: ETSB_0061, ETSB_0604.
(6) LL-2,6-Diaminoheptanedioate <=> meso-2,6-Diaminoheptanedioate (R02735, EC 5.1.1.7). Catalysed by diaminopimelate epimerase: dapF (ETSB_1440).
(7) meso-2,6-Diaminoheptanedioate <=> L-Lysine. meso-2,6-Diaminoheptanedioate <=> L-Lysine + CO2 (R00451, EC 4.1.1.20). Catalysed by diaminopimelate decarboxylase: lysA (ETSB_1498).

Reaction sequence 8:
(1) ADP <=> dADP. dADP + Thioredoxin disulfide + H2O <=> Thioredoxin + ADP (R02017, EC 1.17.4.1). Catalysed by ribonucleoside-diphosphate reductase alpha chain: nrdA (ETSB_0865); ribonucleoside-diphosphate reductase beta chain: nrdB (ETSB_0864).
(2) dADP <=> dATP. ATP + dADP <=> ADP + dATP (R01137, EC 2.7.4.6). Catalysed by nucleoside-diphosphate kinase: ndk (ETSB_1596).
(3) New starting compound: GDP <=> dGDP. dGDP + Thioredoxin disulfide + H2O <=> GDP + Thioredoxin (R02019, EC 1.17.4.1). Catalysed by ribonucleoside-diphosphate reductase alpha chain: nrdA; ribonucleoside-diphosphate reductase beta chain: nrdB.
(4) dGDP <=> dGTP. ATP + dGDP <=> ADP + dGTP (R01857, EC 2.7.4.6). Catalysed by nucleoside-diphosphate kinase: ndk.
(5) New starting compound: CDP <=> dCDP. dCDP + Thioredoxin disulfide + H2O <=> Thioredoxin + CDP (R02024, EC 1.17.4.1). Catalysed by ribonucleoside-diphosphate reductase alpha chain: nrdA; ribonucleoside-diphosphate reductase beta chain: nrdB.
(6) dCDP <=> dCTP. ATP + dCDP <=> ADP + dCTP (R02326, EC 2.7.4.6). Catalysed by nucleoside-diphosphate kinase: ndk.
(7) New starting compound: UDP <=> dUDP. dUDP + Thioredoxin disulfide + H2O <=> Thioredoxin + UDP (R02018, EC 1.17.4.1). Catalysed by ribonucleoside-diphosphate reductase alpha chain: nrdA; ribonucleoside-diphosphate reductase beta chain: nrdB.
(8) dUDP <=> dUTP. ATP + dUDP <=> ADP + dUTP (R02331, EC 2.7.4.6). Catalysed by nucleoside-diphosphate kinase: ndk.

Reaction sequence 9:
(1) GTP <=> Formamidopyrimidine nucleoside triphosphate. GTP + H2O <=> Formamidopyrimidine nucleoside triphosphate (R00428, EC 3.5.4.16). Catalysed by GTP cyclohydrolase IA: folE (ETSB_1716).
(2) Formamidopyrimidine nucleoside triphosphate <=> 2,5-Diaminopyrimidine nucleoside triphosphate. Formamidopyrimidine nucleoside triphosphate + H2O <=> 2,5-Diaminopyrimidine nucleoside triphosphate + Formate (R05046, EC 3.5.4.16). Catalysed by GTP cyclohydrolase IA: folE.
(3) 2,5-Diaminopyrimidine nucleoside triphosphate <=> 2,5-Diamino-6-(5'-triphosphoryl-3',4'-trihydroxy-2'-oxopentyl)-amino-4-oxopyrimidine (R05048, EC 3.5.4.16). Catalysed by GTP cyclohydrolase IA: folE.
(4) 2,5-Diamino-6-(5'-triphosphoryl-3',4'-trihydroxy-2'-oxopentyl)-amino-4-oxopyrimidine <=> 7,8-Dihydroneopterin 3'-triphosphate. 7,8-Dihydroneopterin 3'-triphosphate + H2O <=> 2,5-Diamino-6-(5'-triphosphoryl-3',4'-trihydroxy-2'-oxopentyl)-amino-4-oxopyrimidine (R04639, EC 3.5.4.16). Catalysed by GTP cyclohydrolase IA: folE.
(5) 7,8-Dihydroneopterin 3'-triphosphate <=> 6-Carboxy-5,6,7,8-tetrahydropterin. 7,8-Dihydroneopterin 3'-triphosphate + H2O <=> 6-Carboxy-5,6,7,8-tetrahydropterin + Acetaldehyde + Triphosphate (R09959, EC 4.1.2.50). Catalysed by 6-pyruvoyltetrahydropterin/6-carboxytetrahydropterin synthase: ptpS (ETSB_0963), ETSB_1497.
(6) 6-Carboxy-5,6,7,8-tetrahydropterin <=> 7-Carboxy-7-carbaguanine. 6-Carboxy-5,6,7,8-tetrahydropterin <=> 7-Carboxy-7-carbaguanine + Ammonia (R10002, EC 4.3.99.3). Catalysed by 7-carboxy-7-deazaguanine synthase: ETSB_1032.
(7) 7-Carboxy-7-carbaguanine <=> 7-Cyano-7-carbaguanine. 2 ATP + Ammonia + 7-Carboxy-7-carbaguanine <=> 2 AMP + 2 Diphosphate + 7-Cyano-7-carbaguanine (R09978, EC 6.3.4.20). Catalysed by 7-cyano-7-deazaguanine synthase: exsB (ETSB_0855).
(8) 7-Cyano-7-carbaguanine <=> 7-Aminomethyl-7-carbaguanine. 7-Aminomethyl-7-carbaguanine + 2 NADP+ <=> 7-Cyano-7-carbaguanine + 2 NADPH + 2 H+ (R07605, EC 1.7.1.13). Catalysed by 7-cyano-7-deazaguanine reductase: ETSB_0623.

Reaction sequence 10:
(1) Oxaloacetate + Acetyl-CoA <=> Citrate. Citrate + CoA <=> Acetyl-CoA + H2O + Oxaloacetate (R00351, EC 2.3.3.1). Catalysed by citrate synthase: gltA (ETSB_0411).
(2) Citrate <=> Isocitrate. Citrate <=> cis-Aconitate + H2O (R01325, EC 4.2.1.3). Catalysed by aconitate hydratase 2 / 2-methylisocitrate dehydratase: acnB (ETSB_0007). Then: Isocitrate <=> cis-Aconitate + H2O (R01900, EC 4.2.1.3). Catalysed by aconitate hydratase 2 / 2-methylisocitrate dehydratase: acnB. Alternatively: Citrate <=> Isocitrate (R01324, EC 4.2.1.3). Catalysed by aconitate hydratase 2 / 2-methylisocitrate dehydratase: acnB.

The pathway described above: Metabolic pathways - Cyanobacterium endosymbiont of Epithemia turgida
KEGG pathway ceo01100
Class: Pathway map
